iAF692-pyruvate (desmondlun/MOST): Alternate Carbon Metabolism
Organism: an organism or community that the file does not name
15 reactions.
The model file names no subsystems; reactions are grouped by the subsystem or pathway that their identifiers have in BiGG, VMH, KEGG or MetaCyc, so a group may be only a fragment of its pathway.

reaction | equation | compartment | EC | gene rule | PMID
PMANM: _phosphomannomutase | D-Mannose 1-phosphate <=> D-Mannose 6-phosphate | cytosol | 5.4.2.8 | - | -
MAN6PI: mannose-6-phosphate isomerase | D-Mannose 6-phosphate <=> D-Fructose 6-phosphate | cytosol | 5.3.1.8 | - | -
FCLPA: L-fuculose 1-phosphate aldolase | L-Fuculose 1-phosphate <=> Dihydroxyacetone phosphate + L-Lactaldehyde | cytosol | 4.1.2.17 | - | -
ALKP: alkaline phosphatase | Dihydroxyacetone phosphate + H2O => Dihydroxyacetone + Phosphate | cytosol | 3.1.3, 3.1.3.1, 3.1.3.2 | - | -
RBK: _ribokinase | ATP + D-Ribose => ADP + H+ + alpha-D-Ribose 5-phosphate | cytosol | 2.7.1.15 | - | -
ALDD2x: aldehyde dehydrogenase acetaldehyde NAD | Acetaldehyde + H2O + NAD+ => Acetate + 2 H+ + NADH | cytosol | 1.2.1.3, 1.2.1.5 | - | -
GLCS2: glycogen synthase UDPGlc | UDPglucose => glycogen + H+ + UDP | cytosol | - | - | -
GLCGSD: glucan 1 4-alpha-glucosidase | glycogen + H2O => D-Glucose | cytosol | - | - | -
HEX7: hexokinase D-fructose:ATP | ATP + D-Fructose => ADP + D-Fructose 6-phosphate + H+ | cytosol | 2.7.1.1, 2.7.1.4 | - | -
ARGDr: arginine deiminase | L-Arginine + H2O <=> L-Citrulline + Ammonium | cytosol | 3.5.3.6 | - | -
PPAKr: Propionate kinase | ADP + Propanoyl phosphate <=> ATP + Propionate n-C3:0 | cytosol | 2.7.2.15 | - | -
PGMT: _phosphoglucomutase | D-Glucose 1-phosphate <=> D-Glucose 6-phosphate | cytosol | 5.4.2.2, 5.4.2.5, 5.4.2.8 | - | -
PACCOAL: phenylacetate-CoA ligase | ATP + CoA + Phenylacetic acid => AMP + Phenylacetyl-CoA + Diphosphate | cytosol | 6.2.1.30 | - | -
UDPG4E: UDPglucose 4-epimerase | UDPglucose <=> UDPgalactose | cytosol | 5.1.3.2 | - | -
PGLYCP: Phosphoglycolate phosphatase | 2-Phosphoglycolate + H2O => Glycolate + Phosphate | cytosol | 3.1.3.18 | - | -